Cardiolipin Biosynthesis CL(i-14:0/a-17:0/i-14:0/i-12:0) (SMP0061578, PW062530)

Organism: Homo sapiens
Category: Disease

Description:
Cardiolipin (CL) is an important component of the inner mitochondrial membrane where it constitutes about 20% of the total lipid composition. It is essential for the optimal function of numerous enzymes that are involved in mitochondrial energy metabolism. (Wikipedia) Cardiolipin biosynthesis occurs mainly in the mitochondria, but there also exists an alternative synthesis route for CDP-diacylglycerol that takes place in the endoplasmic reticulum. This second route may supplement this pathway. All membrane-localized enzymes are coloured dark green in the image. First, dihydroxyacetone phosphate (or glycerone phosphate) from glycolysis is used by the cytosolic enzyme glycerol-3-phosphate dehydrogenase [NAD(+)] to synthesize sn-glycerol 3-phosphate. Second, the mitochondrial outer membrane enzyme glycerol-3-phosphate acyltransferase esterifies an acyl-group to the sn-1 position of sn-glycerol 3-phosphate to form 1-acyl-sn-glycerol 3-phosphate (lysophosphatidic acid or LPA). Third, the enzyme 1-acyl-sn-glycerol-3-phosphate acyltransferase converts LPA into phosphatidic acid (PA or 1,2-diacyl-sn-glycerol 3-phosphate) by esterifying an acyl-group to the sn-2 position of the glycerol backbone. PA is then transferred to the inner mitochondrial membrane to continue cardiolipin synthesis. Fourth, magnesium-dependent phosphatidate cytidylyltransferase catalyzes the conversion of PA into CDP-diacylglycerol. Fifth, CDP-diacylglycerol--glycerol-3-phosphate 3-phosphatidyltransferase synthesizes phosphatidylglycerophosphate (PGP). Sixth, phosphatidylglycerophosphatase and protein-tyrosine phosphatase dephosphorylates PGP to form phosphatidylglycerol (PG). Last, cardiolipin synthase catalyzes the synthesis of cardiolipin by transferring a phosphatidyl group from a second CDP-diacylglycerol to PG. It requires a divalent metal cation cofactor. Newly synthesized cardiolipins undergo remodeling, a process carried out by the enzyme tafazzin. A mutated tafazzin gene disrupts this post-synthetic remodeling and causes Barth syndrome (BTHS), an X-linked human disease (PMID: 16973164). BTHS patients seem to lack acyl specificity and consequently, many potential cardiolipin species can exist (PMID: 16226238).

Steps:
1. NADH + Dihydroxyacetone phosphate + Hydrogen Ion => NAD + Glycerol 3-phosphate; catalysed by Glycerol-3-phosphate dehydrogenase [NAD(+)], cytoplasmic (GPD1)
2. Isotetradecanoyl-CoA + Glycerol 3-phosphate => Coenzyme A + LPA(i-14:0/0:0); catalysed by Glycerol-3-phosphate acyltransferase 1, mitochondrial (GPAM)
3. LPA(i-14:0/0:0) + Anteisoheptadecanoyl-CoA => Coenzyme A + PA(i-14:0/a-17:0); catalysed by 1-acyl-sn-glycerol-3-phosphate acyltransferase epsilon (AGPAT5)
4. PA(i-14:0/a-17:0) + Cytidine triphosphate => CDP-DG(i-14:0/a-17:0) + Pyrophosphate; catalysed by Phosphatidate cytidylyltransferase 2 (CDS2); EC 2.7.7.41
5. CDP-DG(i-14:0/a-17:0) + Glycerol 3-phosphate => Cytidine monophosphate + PGP(i-14:0/a-17:0); catalysed by CDP-diacylglycerol--glycerol-3-phosphate 3-phosphatidyltransferase, mitochondrial (PGS1); EC 2.7.8.5
6. Water + PGP(i-14:0/a-17:0) => PG(i-14:0/a-17:0) + Phosphate; catalysed by Phosphatidylglycerophosphatase and protein-tyrosine phosphatase 1 (PTPMT1)
7. PG(i-14:0/a-17:0) + CDP-DG(i-14:0/i-12:0) => Cytidine monophosphate + CL(i-14:0/a-17:0/i-14:0/i-12:0); catalysed by Cardiolipin synthase (CRLS1)

Linked pathways:
Glycolysis via Dihydroxyacetone phosphate

Proteins:
Phosphatidate cytidylyltransferase 2 (CDS2, O95674); Cardiolipin synthase (CRLS1, Q9UJA2); CDP-diacylglycerol--glycerol-3-phosphate 3-phosphatidyltransferase, mitochondrial (PGS1, Q32NB8); Glycerol-3-phosphate acyltransferase 1, mitochondrial (GPAM, Q9HCL2); Glycerol-3-phosphate dehydrogenase [NAD(+)], cytoplasmic (GPD1, P21695); Phosphatidylglycerophosphatase and protein-tyrosine phosphatase 1 (PTPMT1, Q8WUK0); 1-acyl-sn-glycerol-3-phosphate acyltransferase epsilon (AGPAT5, Q9NUQ2)

Metabolites:
Anteisoheptadecanoyl-CoA; CDP-DG(i-14:0/a-17:0); CDP-DG(i-14:0/i-12:0); CL(i-14:0/a-17:0/i-14:0/i-12:0); Coenzyme A; Cytidine monophosphate; Cytidine triphosphate; Dihydroxyacetone phosphate; Glycerol 3-phosphate; Hydrogen Ion; Isotetradecanoyl-CoA; LPA(i-14:0/0:0); NAD; NADH; PA(i-14:0/a-17:0); PG(i-14:0/a-17:0); PGP(i-14:0/a-17:0); Phosphate; Pyrophosphate; Water

References:
PMID 16678169, PMID 21173190, PMID 22409430, PMID 18238778, PMID 16460752, PMID 24549054, PMID 7772607, PMID 14702039, PMID 17974005